# Biosynthesis of amino acids - Rathayibacter iranicus
KEGG pathway ria01230
Organism: Rathayibacter iranicus (Prokaryotes > Bacteria > Actinomycetota > Rathayibacter)
Derived from the reference map by orthology, which does not show that the pathway is active here.
Class: Pathway map

This map presents a modular architecture of the biosynthesis pathways of twenty amino acids, which may be viewed as consisting of the core part and its extensions. The core part is the KEGG module for conversion of three-carbon compounds from glyceraldehyde-3P to pyruvate, together with the pathways around serine and glycine. This KEGG module is the most conserved one in the KEGG MODULE database and is found in almost all the completely sequenced genomes. The extensions are the pathways containing the reaction modules RM001, RM033, RM032, and RM002 for biosynthesis of branched-chain amino acids (left) and basic amino acids (bottom), and the pathways for biosynthesis of histidine and aromatic amino acids (top right). It is interesting to note that the so-called essential amino acids that cannot be synthesized in human and other organisms generally appear in these extensions. Furthermore, the bottom extension of basic amino acids appears to be most divergent containing multiple pathways for lysine biosynthesis and multiple gene sets for arginine biosynthesis.

## Valine/isoleucine biosynthesis, pyruvate => valine / 2-oxobutanoate => isoleucine (module M00019, complete in this genome)
1) Pyruvate => (S)-2-Acetolactate. (S)-2-Acetolactate + CO2 <=> 2 Pyruvate (R00226, EC 2.2.1.6). Catalysed by acetolactate synthase I/II/III large subunit: C7V51_01210; acetolactate synthase I/III small subunit: C7V51_01215.
2) (S)-2-Acetolactate <=> 3-Hydroxy-3-methyl-2-oxobutanoic acid (R05071, EC 1.1.1.86). Catalysed by ketol-acid reductoisomerase: C7V51_01220.
3) 3-Hydroxy-3-methyl-2-oxobutanoic acid => (R)-2,3-Dihydroxy-3-methylbutanoate. (R)-2,3-Dihydroxy-3-methylbutanoate + NADP+ <=> 3-Hydroxy-3-methyl-2-oxobutanoic acid + NADPH + H+ (R04440, EC 1.1.1.86). Catalysed by ketol-acid reductoisomerase: C7V51_01220.
  Alternative to steps 2-3: (S)-2-Acetolactate => (R)-2,3-Dihydroxy-3-methylbutanoate. (R)-2,3-Dihydroxy-3-methylbutanoate + NADP+ <=> (S)-2-Acetolactate + NADPH + H+ (R04439, EC 1.1.1.86). Catalysed by ketol-acid reductoisomerase: C7V51_01220.
4) (R)-2,3-Dihydroxy-3-methylbutanoate => 3-Methyl-2-oxobutanoic acid. (R)-2,3-Dihydroxy-3-methylbutanoate <=> 3-Methyl-2-oxobutanoic acid + H2O (R04441, EC 4.2.1.9). Catalysed by dihydroxy-acid dehydratase: ilvD (C7V51_01205).
5) 3-Methyl-2-oxobutanoic acid <=> L-Valine. L-Valine + 2-Oxoglutarate <=> 3-Methyl-2-oxobutanoic acid + L-Glutamate (R01214, EC 2.6.1.42). Catalysed by branched-chain amino acid aminotransferase: C7V51_01325.
6) New starting compound: 2-Oxobutanoate => (S)-2-Aceto-2-hydroxybutanoate. Pyruvate + 2-Oxobutanoate <=> (S)-2-Aceto-2-hydroxybutanoate + CO2 (R08648, EC 2.2.1.6). Catalysed by acetolactate synthase I/II/III large subunit: C7V51_01210; acetolactate synthase I/III small subunit: C7V51_01215.
7) (S)-2-Aceto-2-hydroxybutanoate <=> (R)-3-Hydroxy-3-methyl-2-oxopentanoate (R05069, EC 1.1.1.86). Catalysed by ketol-acid reductoisomerase: C7V51_01220.
8) (R)-3-Hydroxy-3-methyl-2-oxopentanoate => (R)-2,3-Dihydroxy-3-methylpentanoate. (R)-2,3-Dihydroxy-3-methylpentanoate + NADP+ <=> (R)-3-Hydroxy-3-methyl-2-oxopentanoate + NADPH + H+ (R05068, EC 1.1.1.86). Catalysed by ketol-acid reductoisomerase: C7V51_01220.
9) (R)-2,3-Dihydroxy-3-methylpentanoate => (S)-3-Methyl-2-oxopentanoic acid. (R)-2,3-Dihydroxy-3-methylpentanoate <=> (S)-3-Methyl-2-oxopentanoic acid + H2O (R05070, EC 4.2.1.9). Catalysed by dihydroxy-acid dehydratase: ilvD.
10) (S)-3-Methyl-2-oxopentanoic acid <=> L-Isoleucine. L-Isoleucine + 2-Oxoglutarate <=> (S)-3-Methyl-2-oxopentanoic acid + L-Glutamate (R02199, EC 2.6.1.42). Catalysed by branched-chain amino acid aminotransferase: C7V51_01325.

## Lysine biosynthesis, succinyl-DAP pathway, aspartate => lysine (module M00016, complete in this genome)
1) L-Aspartate => 4-Phospho-L-aspartate. ATP + L-Aspartate <=> ADP + 4-Phospho-L-aspartate (R00480, EC 2.7.2.4). Catalysed by aspartate kinase: C7V51_16100.
2) 4-Phospho-L-aspartate => L-Aspartate 4-semialdehyde. L-Aspartate 4-semialdehyde + Orthophosphate + NADP+ <=> 4-Phospho-L-aspartate + NADPH + H+ (R02291, EC 1.2.1.11). Catalysed by aspartate-semialdehyde dehydrogenase: C7V51_16105.
3) L-Aspartate 4-semialdehyde => (2S,4S)-4-Hydroxy-2,3,4,5-tetrahydrodipicolinate. L-Aspartate 4-semialdehyde + Pyruvate <=> (2S,4S)-4-Hydroxy-2,3,4,5-tetrahydrodipicolinate + H2O (R10147, EC 4.3.3.7). Catalysed by 4-hydroxy-tetrahydrodipicolinate synthase: dapA (C7V51_01680).
4) (2S,4S)-4-Hydroxy-2,3,4,5-tetrahydrodipicolinate => 2,3,4,5-Tetrahydrodipicolinate. 2,3,4,5-Tetrahydrodipicolinate + NAD+ + H2O <=> (2S,4S)-4-Hydroxy-2,3,4,5-tetrahydrodipicolinate + NADH + H+ (R04198, EC 1.17.1.8). Catalysed by 4-hydroxy-tetrahydrodipicolinate reductase: C7V51_01645. Alternatively: 2,3,4,5-Tetrahydrodipicolinate + NADP+ + H2O <=> (2S,4S)-4-Hydroxy-2,3,4,5-tetrahydrodipicolinate + NADPH + H+ (R04199, EC 1.17.1.8). Catalysed by 4-hydroxy-tetrahydrodipicolinate reductase: C7V51_01645.
5) 2,3,4,5-Tetrahydrodipicolinate => N-Succinyl-2-L-amino-6-oxoheptanedioate. Succinyl-CoA + 2,3,4,5-Tetrahydrodipicolinate + H2O <=> CoA + N-Succinyl-2-L-amino-6-oxoheptanedioate (R04365, EC 2.3.1.117). Catalysed by 2,3,4,5-tetrahydropyridine-2,6-dicarboxylate N-succinyltransferase: dapD (C7V51_06970).
6) N-Succinyl-2-L-amino-6-oxoheptanedioate => N-Succinyl-LL-2,6-diaminoheptanedioate. N-Succinyl-LL-2,6-diaminoheptanedioate + 2-Oxoglutarate <=> N-Succinyl-2-L-amino-6-oxoheptanedioate + L-Glutamate (R04475, EC 2.6.1.17). Catalysed by acetylornithine/N-succinyldiaminopimelate aminotransferase: C7V51_01865; N-succinyldiaminopimelate aminotransferase: C7V51_00950.
7) N-Succinyl-LL-2,6-diaminoheptanedioate => LL-2,6-Diaminoheptanedioate. N-Succinyl-LL-2,6-diaminoheptanedioate + H2O <=> Succinate + LL-2,6-Diaminoheptanedioate (R02734, EC 3.5.1.18). Catalysed by succinyl-diaminopimelate desuccinylase: C7V51_06965.
8) LL-2,6-Diaminoheptanedioate <=> meso-2,6-Diaminoheptanedioate (R02735, EC 5.1.1.7). Catalysed by diaminopimelate epimerase: C7V51_01735.
9) meso-2,6-Diaminoheptanedioate => L-Lysine. meso-2,6-Diaminoheptanedioate <=> L-Lysine + CO2 (R00451, EC 4.1.1.20). Catalysed by diaminopimelate decarboxylase: lysA (C7V51_06880).

## Methionine biosynthesis, aspartate => homoserine => methionine (module M00017, complete in this genome)
1) L-Aspartate => 4-Phospho-L-aspartate. Reaction R00480 (C7V51_16100), as in step 1 of module M00016.
2) 4-Phospho-L-aspartate => L-Aspartate 4-semialdehyde. Reaction R02291 (C7V51_16105), as in step 2 of module M00016.
3) L-Aspartate 4-semialdehyde => L-Homoserine. L-Homoserine + NAD+ <=> L-Aspartate 4-semialdehyde + NADH + H+ (R01773, EC 1.1.1.3). Catalysed by homoserine dehydrogenase: C7V51_06875, C7V51_09285. Alternatively: L-Homoserine + NADP+ <=> L-Aspartate 4-semialdehyde + NADPH + H+ (R01775, EC 1.1.1.3). Catalysed by homoserine dehydrogenase: C7V51_06875, C7V51_09285.
4) L-Homoserine => O-Succinyl-L-homoserine. Succinyl-CoA + L-Homoserine <=> CoA + O-Succinyl-L-homoserine (R01777, EC 2.3.1.46). Catalysed by homoserine O-acetyltransferase/O-succinyltransferase: C7V51_07480.
5) O-Succinyl-L-homoserine => L-Cystathionine. O-Succinyl-L-homoserine + L-Cysteine <=> L-Cystathionine + Succinate (R03260, EC 2.5.1.48). Catalysed by cystathionine gamma-synthase: C7V51_15720.
6) From the product of step 3: L-Homoserine => O-Phospho-L-homoserine. ATP + L-Homoserine <=> ADP + O-Phospho-L-homoserine (R01771, EC 2.7.1.39). Catalysed by homoserine kinase: C7V51_06865.
7) O-Phospho-L-homoserine => L-Cystathionine. Reaction R13363. No gene is listed for this step.
8) L-Cystathionine => L-Homocysteine. L-Cystathionine + H2O <=> L-Homocysteine + Ammonia + Pyruvate (R01286, EC 4.4.1.13). Catalysed by cysteine-S-conjugate beta-lyase: C7V51_07200.
9) L-Homocysteine => L-Methionine. 5-Methyltetrahydropteroyltri-L-glutamate + L-Homocysteine <=> Tetrahydropteroyltri-L-glutamate + L-Methionine (R04405, EC 2.1.1.14). Catalysed by 5-methyltetrahydropteroyltriglutamate--homocysteine methyltransferase: C7V51_01755.

## Histidine biosynthesis, PRPP => histidine (module M00026, complete in this genome)
1) 5-Phospho-alpha-D-ribose 1-diphosphate => 1-(5-Phospho-D-ribosyl)-ATP. 1-(5-Phospho-D-ribosyl)-ATP + Diphosphate <=> ATP + 5-Phospho-alpha-D-ribose 1-diphosphate (R01071, EC 2.4.2.17). Catalysed by ATP phosphoribosyltransferase: C7V51_03815.
2) 1-(5-Phospho-D-ribosyl)-ATP => Phosphoribosyl-AMP. 1-(5-Phospho-D-ribosyl)-ATP + H2O <=> Phosphoribosyl-AMP + Diphosphate (R04035, EC 3.6.1.31). Catalysed by phosphoribosyl-ATP pyrophosphohydrolase: C7V51_03810.
3) Phosphoribosyl-AMP => 5-(5-Phospho-D-ribosylaminoformimino)-1-(5-phosphoribosyl)-imidazole-4-carboxamide. Phosphoribosyl-AMP + H2O <=> 5-(5-Phospho-D-ribosylaminoformimino)-1-(5-phosphoribosyl)-imidazole-4-carboxamide (R04037, EC 3.5.4.19). Catalysed by phosphoribosyl-AMP cyclohydrolase: C7V51_03825.
4) 5-(5-Phospho-D-ribosylaminoformimino)-1-(5-phosphoribosyl)-imidazole-4-carboxamide <=> N-(5'-Phospho-D-1'-ribulosylformimino)-5-amino-1-(5''-phospho-D-ribosyl)-4-imidazolecarboxamide (R04640, EC 5.3.1.16). Catalysed by phosphoribosyl isomerase A: C7V51_01785.
5) N-(5'-Phospho-D-1'-ribulosylformimino)-5-amino-1-(5''-phospho-D-ribosyl)-4-imidazolecarboxamide => D-erythro-1-(Imidazol-4-yl)glycerol 3-phosphate. N-(5'-Phospho-D-1'-ribulosylformimino)-5-amino-1-(5''-phospho-D-ribosyl)-4-imidazolecarboxamide + L-Glutamine <=> D-erythro-1-(Imidazol-4-yl)glycerol 3-phosphate + 1-(5'-Phosphoribosyl)-5-amino-4-imidazolecarboxamide + L-Glutamate (R04558, EC 4.3.2.10). Catalysed by imidazole glycerol-phosphate synthase subunit HisF: C7V51_03820; imidazole glycerol-phosphate synthase subunit HisH: C7V51_01780.
6) D-erythro-1-(Imidazol-4-yl)glycerol 3-phosphate => 3-(Imidazol-4-yl)-2-oxopropyl phosphate. D-erythro-1-(Imidazol-4-yl)glycerol 3-phosphate <=> 3-(Imidazol-4-yl)-2-oxopropyl phosphate + H2O (R03457, EC 4.2.1.19). Catalysed by imidazoleglycerol-phosphate dehydratase: C7V51_01775.
7) 3-(Imidazol-4-yl)-2-oxopropyl phosphate => L-Histidinol phosphate. L-Histidinol phosphate + 2-Oxoglutarate <=> 3-(Imidazol-4-yl)-2-oxopropyl phosphate + L-Glutamate (R03243, EC 2.6.1.9). Catalysed by histidinol-phosphate aminotransferase: C7V51_01770, hisC (C7V51_10970).
8) L-Histidinol phosphate => L-Histidinol. L-Histidinol phosphate + H2O <=> L-Histidinol + Orthophosphate (R03013, EC 3.1.3.15). Catalysed by histidinol-phosphatase: C7V51_01125.
9) L-Histidinol => L-Histidinal. L-Histidinol + NAD+ <=> L-Histidinal + NADH + H+ (R03012, EC 1.1.1.23). Catalysed by histidinol dehydrogenase: hisD (C7V51_02455).
10) L-Histidinal => L-Histidine. L-Histidinal + H2O + NAD+ <=> L-Histidine + NADH + H+ (R01163, EC 1.1.1.23). Catalysed by histidinol dehydrogenase: hisD.

## Glycolysis, core module involving three-carbon compounds (module M00002, complete in this genome)
1) Glycerone phosphate <=> D-Glyceraldehyde 3-phosphate. D-Glyceraldehyde 3-phosphate <=> Glycerone phosphate (R01015, EC 5.3.1.1). Catalysed by triosephosphate isomerase (TIM): C7V51_04100.
2) D-Glyceraldehyde 3-phosphate <=> 3-Phospho-D-glyceroyl phosphate. D-Glyceraldehyde 3-phosphate + Orthophosphate + NAD+ <=> 3-Phospho-D-glyceroyl phosphate + NADH + H+ (R01061, EC 1.2.1.12). Catalysed by glyceraldehyde 3-phosphate dehydrogenase (phosphorylating): gap (C7V51_04090).
3) 3-Phospho-D-glyceroyl phosphate <=> 3-Phospho-D-glycerate. ATP + 3-Phospho-D-glycerate <=> ADP + 3-Phospho-D-glyceroyl phosphate (R01512, EC 2.7.2.3). Catalysed by phosphoglycerate kinase: pgk (C7V51_04095).
4) 3-Phospho-D-glycerate <=> 2-Phospho-D-glycerate. 2-Phospho-D-glycerate <=> 3-Phospho-D-glycerate (R01518, EC 5.4.2.11). Catalysed by 2,3-bisphosphoglycerate-dependent phosphoglycerate mutase: C7V51_08635; 2,3-bisphosphoglycerate-dependent phosphoglycerate mutase: C7V51_13190.
5) 2-Phospho-D-glycerate <=> Phosphoenolpyruvate. 2-Phospho-D-glycerate <=> Phosphoenolpyruvate + H2O (R00658, EC 4.2.1.11). Catalysed by enolase 1/2/3: C7V51_00695.
6) Phosphoenolpyruvate => Pyruvate. ATP + Pyruvate <=> ADP + Phosphoenolpyruvate (R00200, EC 2.7.1.40). Catalysed by pyruvate kinase: pyk (C7V51_03870).

## Ornithine biosynthesis, glutamate => ornithine (module M00028, complete in this genome)
1) L-Glutamate => N-Acetyl-L-glutamate. Acetyl-CoA + L-Glutamate <=> CoA + N-Acetyl-L-glutamate (R00259, EC 2.3.1.1). Catalysed by amino-acid N-acetyltransferase: C7V51_14740; glutamate N-acetyltransferase / amino-acid N-acetyltransferase: C7V51_01855; N-acetylglutamate synthase: C7V51_13040.
2) N-Acetyl-L-glutamate => N-Acetyl-L-glutamate 5-phosphate. ATP + N-Acetyl-L-glutamate <=> ADP + N-Acetyl-L-glutamate 5-phosphate (R02649, EC 2.7.2.8). Catalysed by acetylglutamate kinase: argB (C7V51_01860).
3) N-Acetyl-L-glutamate 5-phosphate => N-Acetyl-L-glutamate 5-semialdehyde. N-Acetyl-L-glutamate 5-semialdehyde + Orthophosphate + NADP+ <=> N-Acetyl-L-glutamate 5-phosphate + NADPH + H+ (R03443, EC 1.2.1.38). Catalysed by N-acetyl-gamma-glutamyl-phosphate reductase: C7V51_01850.
4) N-Acetyl-L-glutamate 5-semialdehyde => N-Acetylornithine. N-Acetylornithine + 2-Oxoglutarate <=> N-Acetyl-L-glutamate 5-semialdehyde + L-Glutamate (R02283, EC 2.6.1.11). Catalysed by acetylornithine/N-succinyldiaminopimelate aminotransferase: C7V51_01865.
5) N-Acetylornithine => L-Ornithine. N-Acetylornithine + L-Glutamate <=> L-Ornithine + N-Acetyl-L-glutamate (R02282, EC 2.3.1.35). Catalysed by glutamate N-acetyltransferase / amino-acid N-acetyltransferase: C7V51_01855.

## Pentose phosphate pathway, non-oxidative phase, fructose-6P => ribose-5P (module M00007, complete in this genome)
1) D-Fructose 6-phosphate + D-Glyceraldehyde 3-phosphate <=> D-Erythrose 4-phosphate + D-Xylulose 5-phosphate (R01067, EC 2.2.1.1). Catalysed by transketolase: C7V51_04140.
2) D-Erythrose 4-phosphate + D-Fructose 6-phosphate <=> Sedoheptulose 7-phosphate + D-Glyceraldehyde 3-phosphate. Sedoheptulose 7-phosphate + D-Glyceraldehyde 3-phosphate <=> D-Erythrose 4-phosphate + D-Fructose 6-phosphate (R08575, EC 2.2.1.2). Catalysed by transaldolase: tal (C7V51_04135).
3) Sedoheptulose 7-phosphate + D-Glyceraldehyde 3-phosphate <=> D-Ribose 5-phosphate + D-Xylulose 5-phosphate (R01641, EC 2.2.1.1). Catalysed by transketolase: C7V51_04140.
4) D-Xylulose 5-phosphate <=> D-Ribulose 5-phosphate. D-Ribulose 5-phosphate <=> D-Xylulose 5-phosphate (R01529, EC 5.1.3.1). Catalysed by ribulose-phosphate 3-epimerase: rpe (C7V51_03805).
5) D-Ribulose 5-phosphate <=> D-Ribose 5-phosphate. D-Ribose 5-phosphate <=> D-Ribulose 5-phosphate (R01056, EC 5.3.1.6). Catalysed by ribose 5-phosphate isomerase B: C7V51_04865.

## Formaldehyde assimilation, ribulose monophosphate pathway (module M00345, complete in this genome)
1) D-Ribulose 5-phosphate + Formaldehyde <=> D-arabino-Hex-3-ulose 6-phosphate (R05338, EC 4.1.2.43). Catalysed by 3-hexulose-6-phosphate synthase: C7V51_11565.
2) D-arabino-Hex-3-ulose 6-phosphate <=> D-Fructose 6-phosphate (R05339, EC 5.3.1.27). Catalysed by 6-phospho-3-hexuloisomerase: C7V51_11570.
3) D-Fructose 6-phosphate <=> D-Fructose 1,6-bisphosphate. ATP + D-Fructose 6-phosphate <=> ADP + D-Fructose 1,6-bisphosphate (R00756, EC 2.7.1.11). Catalysed by ATP-dependent phosphofructokinase / diphosphate-dependent phosphofructokinase: C7V51_10265.
4) D-Fructose 1,6-bisphosphate <=> D-Glyceraldehyde 3-phosphate. D-Fructose 1,6-bisphosphate <=> Glycerone phosphate + D-Glyceraldehyde 3-phosphate (R01068, EC 4.1.2.13). Catalysed by fructose-bisphosphate aldolase, class II: C7V51_07300.

## Serine biosynthesis, glycerate-3P => serine (module M00020, complete in this genome)
1) 3-Phospho-D-glycerate <=> 3-Phosphonooxypyruvate. 3-Phospho-D-glycerate + NAD+ <=> 3-Phosphonooxypyruvate + NADH + H+ (R01513, EC 1.1.1.95). Catalysed by D-3-phosphoglycerate dehydrogenase / 2-oxoglutarate reductase: C7V51_01235.
2) 3-Phosphonooxypyruvate <=> O-Phospho-L-serine. O-Phospho-L-serine + 2-Oxoglutarate <=> 3-Phosphonooxypyruvate + L-Glutamate (R04173, EC 2.6.1.52). Catalysed by phosphoserine aminotransferase: C7V51_08485.
3) O-Phospho-L-serine => L-Serine. O-Phospho-L-serine + H2O <=> L-Serine + Orthophosphate (R00582, EC 3.1.3.3). Catalysed by phosphoserine phosphatase: serB (C7V51_04230), C7V51_11695.

## Citrate cycle, first carbon oxidation, oxaloacetate => 2-oxoglutarate (module M00010, complete in this genome)
1) Oxaloacetate + Acetyl-CoA => Citrate. Citrate + CoA <=> Acetyl-CoA + H2O + Oxaloacetate (R00351, EC 2.3.3.1, 2.3.3.5). Catalysed by citrate synthase: C7V51_06975; 2-methylcitrate synthase: C7V51_04880.
2) Citrate => Isocitrate. Citrate <=> cis-Aconitate + H2O (R01325, EC 4.2.1.3). Catalysed by aconitate hydratase A / 2-methylisocitrate dehydratase: acnA (C7V51_04545). Then: Isocitrate <=> cis-Aconitate + H2O (R01900, EC 4.2.1.3). Catalysed by aconitate hydratase A / 2-methylisocitrate dehydratase: acnA. Alternatively: Citrate <=> Isocitrate (R01324, EC 4.2.1.3). Catalysed by aconitate hydratase A / 2-methylisocitrate dehydratase: acnA.
3) Isocitrate => 2-Oxoglutarate. Isocitrate + NADP+ <=> Oxalosuccinate + NADPH + H+ (R01899, EC 1.1.1.42). Catalysed by isocitrate dehydrogenase: C7V51_08835. Then: Oxalosuccinate <=> 2-Oxoglutarate + CO2 (R00268, EC 1.1.1.42). Catalysed by isocitrate dehydrogenase: C7V51_08835. Alternatively: Isocitrate + NADP+ <=> 2-Oxoglutarate + CO2 + NADPH + H+ (R00267, EC 1.1.1.42). Catalysed by isocitrate dehydrogenase: C7V51_08835.

## Proline biosynthesis, glutamate => proline (module M00015, complete in this genome)
1) L-Glutamate => L-Glutamyl 5-phosphate. ATP + L-Glutamate <=> ADP + L-Glutamyl 5-phosphate (R00239, EC 2.7.2.11). Catalysed by glutamate 5-kinase: proB (C7V51_04345).
2) L-Glutamyl 5-phosphate => L-Glutamate 5-semialdehyde. L-Glutamate 5-semialdehyde + Orthophosphate + NADP+ <=> L-Glutamyl 5-phosphate + NADPH + H+ (R03313, EC 1.2.1.41). Catalysed by glutamate-5-semialdehyde dehydrogenase: C7V51_04730.
3) L-Glutamate 5-semialdehyde => (S)-1-Pyrroline-5-carboxylate. L-Glutamate 5-semialdehyde <=> (S)-1-Pyrroline-5-carboxylate + H2O (R03314). Non-enzymatic.
4) (S)-1-Pyrroline-5-carboxylate => L-Proline. L-Proline + NADP+ <=> (S)-1-Pyrroline-5-carboxylate + NADPH + H+ (R01251, EC 1.5.1.2). Catalysed by pyrroline-5-carboxylate reductase: C7V51_15055.

## Arginine biosynthesis, ornithine => arginine (module M00844, complete in this genome)
1) Carbamoyl phosphate + L-Ornithine => L-Citrulline. Carbamoyl phosphate + L-Ornithine <=> Orthophosphate + L-Citrulline (R01398, EC 2.1.3.3). Catalysed by ornithine carbamoyltransferase: argF (C7V51_01870).
2) L-Citrulline + L-Aspartate => N-(L-Arginino)succinate. ATP + L-Citrulline + L-Aspartate <=> AMP + Diphosphate + N-(L-Arginino)succinate (R01954, EC 6.3.4.5). Catalysed by argininosuccinate synthase: C7V51_02105.
3) N-(L-Arginino)succinate => L-Arginine + Fumarate. N-(L-Arginino)succinate <=> Fumarate + L-Arginine (R01086, EC 4.3.2.1). Catalysed by argininosuccinate lyase: argH (C7V51_01875).

## Cysteine biosynthesis, serine => cysteine (module M00021, complete in this genome)
1) L-Serine => O-Acetyl-L-serine. L-Serine + Acetyl-CoA <=> O-Acetyl-L-serine + CoA (R00586, EC 2.3.1.30). Catalysed by serine O-acetyltransferase: cysE (C7V51_15020).
2) O-Acetyl-L-serine + Hydrogen sulfide => L-Cysteine. O-Acetyl-L-serine + Hydrogen sulfide <=> L-Cysteine + Acetate (R00897, EC 2.5.1.47). Catalysed by cysteine synthase: cysK (C7V51_15015).

## Shikimate pathway, phosphoenolpyruvate + erythrose-4P => chorismate (module M00022, partly present)
1) Phosphoenolpyruvate + D-Erythrose 4-phosphate => 2-Dehydro-3-deoxy-D-arabino-heptonate 7-phosphate. Phosphoenolpyruvate + D-Erythrose 4-phosphate + H2O <=> 2-Dehydro-3-deoxy-D-arabino-heptonate 7-phosphate + Orthophosphate (R01826, EC 2.5.1.54). Catalysed by 3-deoxy-7-phosphoheptulonate synthase: C7V51_02315.
2) 2-Dehydro-3-deoxy-D-arabino-heptonate 7-phosphate => 3-Dehydroquinate. 2-Dehydro-3-deoxy-D-arabino-heptonate 7-phosphate <=> 3-Dehydroquinate + Orthophosphate (R03083, EC 4.2.3.4). Catalysed by 3-dehydroquinate synthase: C7V51_03690.
3) 3-Dehydroquinate => 3-Dehydroshikimate. 3-Dehydroquinate <=> 3-Dehydroshikimate + H2O (R03084, EC 4.2.1.10). Catalysed by 3-dehydroquinate dehydratase II: aroQ (C7V51_08135).
4) 3-Dehydroshikimate => Shikimate. Reaction R02413. No gene is listed for this step.
5) Shikimate => Shikimate 3-phosphate. ATP + Shikimate <=> ADP + Shikimate 3-phosphate (R02412, EC 2.7.1.71). Catalysed by shikimate kinase: C7V51_03685.
6) Shikimate 3-phosphate => 5-O-(1-Carboxyvinyl)-3-phosphoshikimate. Phosphoenolpyruvate + Shikimate 3-phosphate <=> Orthophosphate + 5-O-(1-Carboxyvinyl)-3-phosphoshikimate (R03460, EC 2.5.1.19). Catalysed by 3-phosphoshikimate 1-carboxyvinyltransferase: aroA (C7V51_07575).
7) 5-O-(1-Carboxyvinyl)-3-phosphoshikimate => Chorismate. 5-O-(1-Carboxyvinyl)-3-phosphoshikimate <=> Chorismate + Orthophosphate (R01714, EC 4.2.3.5). Catalysed by chorismate synthase: C7V51_03680.

## Tryptophan biosynthesis, chorismate => tryptophan (module M00023, partly present)
1) Chorismate => Anthranilate. Reaction R00985 or R00986. No gene is listed for this step.
2) Anthranilate => N-(5-Phospho-D-ribosyl)anthranilate. N-(5-Phospho-D-ribosyl)anthranilate + Diphosphate <=> Anthranilate + 5-Phospho-alpha-D-ribose 1-diphosphate (R01073, EC 2.4.2.18). Catalysed by anthranilate phosphoribosyltransferase: trpD (C7V51_02520).
3) N-(5-Phospho-D-ribosyl)anthranilate <=> 1-(2-Carboxyphenylamino)-1-deoxy-D-ribulose 5-phosphate (R03509, EC 5.3.1.24). Catalysed by phosphoribosyl isomerase A: C7V51_01785.
4) 1-(2-Carboxyphenylamino)-1-deoxy-D-ribulose 5-phosphate => Indoleglycerol phosphate. 1-(2-Carboxyphenylamino)-1-deoxy-D-ribulose 5-phosphate <=> Indoleglycerol phosphate + CO2 + H2O (R03508, EC 4.1.1.48). Catalysed by indole-3-glycerol phosphate synthase: C7V51_03840.
5) Indoleglycerol phosphate => L-Tryptophan. L-Serine + Indoleglycerol phosphate <=> L-Tryptophan + D-Glyceraldehyde 3-phosphate + H2O (R02722, EC 4.2.1.20). Catalysed by tryptophan synthase alpha chain: C7V51_03850; tryptophan synthase beta chain: trpB (C7V51_03845).

## Phenylalanine biosynthesis, chorismate => phenylpyruvate => phenylalanine (module M00024, partly present)
1) Chorismate <=> Prephenate (R01715, EC 5.4.99.5). Catalysed by chorismate mutase: C7V51_13280; chorismate mutase: aroQ (C7V51_10140).
2) Prephenate => Phenylpyruvate. Prephenate <=> Phenylpyruvate + H2O + CO2 (R01373, EC 4.2.1.51). Catalysed by prephenate dehydratase: C7V51_09705.
3) Phenylpyruvate => L-Phenylalanine. L-Phenylalanine + 2-Oxoglutarate <=> Phenylpyruvate + L-Glutamate (R00694, EC 2.6.1.1, 2.6.1.9). Catalysed by aspartate aminotransferase: C7V51_15435; histidinol-phosphate aminotransferase: C7V51_01770, hisC.

## Tyrosine biosynthesis, chorismate => HPP => tyrosine (module M00025, partly present)
1) Chorismate => Prephenate. Reaction R01715 (C7V51_13280, aroQ), as in step 1 of module M00024.
2) Prephenate => 3-(4-Hydroxyphenyl)pyruvate. Prephenate + NAD+ <=> 3-(4-Hydroxyphenyl)pyruvate + CO2 + NADH + H+ (R01728, EC 1.3.1.12). Catalysed by prephenate dehydrogenase: C7V51_01970.
3) 3-(4-Hydroxyphenyl)pyruvate => L-Tyrosine. L-Tyrosine + 2-Oxoglutarate <=> 3-(4-Hydroxyphenyl)pyruvate + L-Glutamate (R00734, EC 2.6.1.1, 2.6.1.9). Catalysed by aspartate aminotransferase: C7V51_15435; histidinol-phosphate aminotransferase: C7V51_01770, hisC.

## Isoleucine biosynthesis, pyruvate => 2-oxobutanoate (module M00535, partly present)
1) Pyruvate => (R)-2-Methylmalate. Reaction R07399. No gene is listed for this step.
2) (R)-2-Methylmalate => 2-Methylmaleate. (R)-2-Methylmalate <=> 2-Methylmaleate + H2O (R03896, EC 4.2.1.35). Catalysed by 3-isopropylmalate/(R)-2-methylmalate dehydratase large subunit: leuC (C7V51_06245); 3-isopropylmalate/(R)-2-methylmalate dehydratase small subunit: leuD (C7V51_06240).
3) 2-Methylmaleate => D-erythro-3-Methylmalate. 2-Methylmaleate + H2O <=> D-erythro-3-Methylmalate (R03898, EC 4.2.1.35). Catalysed by 3-isopropylmalate/(R)-2-methylmalate dehydratase large subunit: leuC; 3-isopropylmalate/(R)-2-methylmalate dehydratase small subunit: leuD.
4) D-erythro-3-Methylmalate => 2-Oxobutanoate. 2-Oxobutanoate + CO2 + NADH + H+ <=> D-erythro-3-Methylmalate + NAD+ (R00994, EC 1.1.1.85). Catalysed by 3-isopropylmalate dehydrogenase: C7V51_01320.

## Cysteine biosynthesis, methionine => cysteine (module M00609, partly present)
1) L-Methionine => S-Adenosyl-L-methionine. Orthophosphate + Diphosphate + S-Adenosyl-L-methionine <=> ATP + L-Methionine + H2O (R00177, EC 2.5.1.6). Catalysed by S-adenosylmethionine synthetase: C7V51_03785.
2) S-Adenosyl-L-methionine => S-Adenosyl-L-homocysteine. Reaction R10404. No gene is listed for this step.
3) S-Adenosyl-L-homocysteine => S-Ribosyl-L-homocysteine. S-Adenosyl-L-homocysteine + H2O <=> S-Ribosyl-L-homocysteine + Adenine (R00194, EC 3.2.2.9). Catalysed by adenosylhomocysteine nucleosidase: mtnN (C7V51_12555).
4) S-Ribosyl-L-homocysteine => L-Homocysteine. S-Ribosyl-L-homocysteine <=> (S)-4,5-Dihydroxypentane-2,3-dione + L-Homocysteine (R01291, EC 4.4.1.21). Catalysed by S-ribosylhomocysteine lyase: C7V51_12550.
5) L-Homocysteine => L-Cystathionine. Reaction R10305. No gene is listed for this step.
6) L-Cystathionine => L-Cysteine. Reaction R01001. No gene is listed for this step.

## Further reactions
  L-Threonine => 2-Oxobutanoate. L-Threonine <=> 2-Oxobutanoate + Ammonia (R00996, EC 4.3.1.19). Catalysed by threonine dehydratase: C7V51_07395.
  L-Arginine => L-Ornithine + Urea. L-Arginine + H2O <=> L-Ornithine + Urea (R00551, EC 3.5.3.1). Catalysed by arginase: C7V51_00795.
  O-Phospho-L-homoserine => L-Threonine. O-Phospho-L-homoserine + H2O <=> L-Threonine + Orthophosphate (R01466, EC 4.2.3.1). Catalysed by threonine synthase: C7V51_06870.
  L-Arogenate => L-Phenylalanine. L-Arogenate <=> L-Phenylalanine + H2O + CO2 (R00691, EC 4.2.1.51). Catalysed by prephenate dehydratase: C7V51_09705.
  L-Serine + L-Homocysteine => L-Cystathionine. L-Serine + L-Homocysteine <=> L-Cystathionine + H2O (R01290, EC 4.2.1.22). Catalysed by cystathionine beta-synthase: C7V51_15715.
  D-Ribose 5-phosphate => 5-Phospho-alpha-D-ribose 1-diphosphate. ATP + D-Ribose 5-phosphate <=> AMP + 5-Phospho-alpha-D-ribose 1-diphosphate (R01049, EC 2.7.6.1). Catalysed by ribose-phosphate pyrophosphokinase: C7V51_00400, C7V51_11700.
  3-Methyl-2-oxobutanoic acid => alpha-Isopropylmalate. alpha-Isopropylmalate + CoA <=> Acetyl-CoA + 3-Methyl-2-oxobutanoic acid + H2O (R01213, EC 2.3.3.13). Catalysed by 2-isopropylmalate synthase: leuA (C7V51_05820).
  alpha-Isopropylmalate => (2R,3S)-3-Isopropylmalate. (2R,3S)-3-Isopropylmalate <=> alpha-Isopropylmalate (R10170, EC 4.2.1.33). Catalysed by 3-isopropylmalate/(R)-2-methylmalate dehydratase large subunit: leuC; 3-isopropylmalate/(R)-2-methylmalate dehydratase small subunit: leuD.
  (2R,3S)-3-Isopropylmalate => 4-Methyl-2-oxopentanoate. (2R,3S)-3-Isopropylmalate + NAD+ <=> 4-Methyl-2-oxopentanoate + CO2 + NADH + H+ (R10052, EC 1.1.1.85). Catalysed by 3-isopropylmalate dehydrogenase: C7V51_01320.
  L-Aspartate <=> Oxaloacetate. L-Aspartate + 2-Oxoglutarate <=> Oxaloacetate + L-Glutamate (R00355, EC 2.6.1.1). Catalysed by aspartate aminotransferase: C7V51_15435.
  L-Glutamate => L-Glutamine. ATP + L-Glutamate + Ammonia <=> ADP + Orthophosphate + L-Glutamine (R00253, EC 6.3.1.2). Catalysed by glutamine synthetase: glnA (C7V51_04655), C7V51_04670.
  L-Glutamine => L-Glutamate. 2 L-Glutamate + NADP+ <=> L-Glutamine + 2-Oxoglutarate + NADPH + H+ (R00114, EC 1.4.1.13). Catalysed by glutamate synthase (NADPH) large chain: C7V51_03860; glutamate synthase (NADPH) small chain: gltD (C7V51_03865).
  L-Threonine <=> Glycine. L-Threonine <=> Glycine + Acetaldehyde (R00751, EC 4.1.2.48). Catalysed by threonine aldolase: C7V51_13050.
  Glycine <=> L-Serine. 5,10-Methylenetetrahydrofolate + Glycine + H2O <=> Tetrahydrofolate + L-Serine (R00945, EC 2.1.2.1). Catalysed by glycine hydroxymethyltransferase: C7V51_08800.
  L-Serine => Pyruvate. L-Serine <=> Pyruvate + Ammonia (R00220, EC 4.3.1.17, 4.3.1.19). Catalysed by L-serine dehydratase: C7V51_00305; threonine dehydratase: C7V51_07395.
  (S)-1-Pyrroline-5-carboxylate => L-Proline. L-Proline + NAD+ <=> (S)-1-Pyrroline-5-carboxylate + NADH + H+ (R01248, EC 1.5.1.2). Catalysed by pyrroline-5-carboxylate reductase: C7V51_15055.
  O-Phospho-L-serine => L-Cysteine. O-Phospho-L-serine + Hydrogen sulfide <=> L-Cysteine + Orthophosphate (R07274, EC 2.5.1.47). Catalysed by cysteine synthase: cysK.
  L-Histidinol => L-Histidine. L-Histidinol + 2 NAD+ + H2O <=> L-Histidine + 2 NADH + 2 H+ (R01158, EC 1.1.1.23). Catalysed by histidinol dehydrogenase: hisD.
  L-Leucine <=> 4-Methyl-2-oxopentanoate. L-Leucine + 2-Oxoglutarate <=> 4-Methyl-2-oxopentanoate + L-Glutamate (R01090, EC 2.6.1.42). Catalysed by branched-chain amino acid aminotransferase: C7V51_01325.

## Modules complete in this genome
  Valine/isoleucine biosynthesis, pyruvate => valine / 2-oxobutanoate => isoleucine (M00019)
  Serine biosynthesis, glycerate-3P => serine (M00020)
  Cysteine biosynthesis, serine => cysteine (M00021)
  Histidine biosynthesis, PRPP => histidine (M00026)
  Ornithine biosynthesis, glutamate => ornithine (M00028)
  Formaldehyde assimilation, ribulose monophosphate pathway (M00345)
  Citrate cycle, first carbon oxidation, oxaloacetate => 2-oxoglutarate (M00010)
  Glycolysis, core module involving three-carbon compounds (M00002)
  PRPP biosynthesis, ribose-5P => PRPP (M00005)
  Pentose phosphate pathway, non-oxidative phase, fructose-6P => ribose-5P (M00007)
  Proline biosynthesis, glutamate => proline (M00015)
  Lysine biosynthesis, succinyl-DAP pathway, aspartate => lysine (M00016)
  Methionine biosynthesis, aspartate => homoserine => methionine (M00017)
  Threonine biosynthesis, aspartate => homoserine => threonine (M00018)
  Isoleucine biosynthesis, threonine => 2-oxobutanoate => isoleucine (M00570)
  Leucine biosynthesis, 2-oxoisovalerate => 2-oxoisocaproate (M00432)
  Arginine biosynthesis, ornithine => arginine (M00844)
